Histidine metabolism in Mus musculus
Subsystem of Mus musculus (SchroederLabWSU/ecMMU1868-TPS), a genome-scale metabolic model of Mus musculus. It holds 26 reactions and 19 genes.

- S-Adenosyl-L-Methionine + L-Histidine + 0.915963 prot_standard => 3-Methylhistidine + S-Adenosyl-L-Homocysteine + H+ in the cytoplasm. Formation of Methyl-Histidine, no gene assigned.
- 3-Methylhistidine + S-Adenosyl-L-Homocysteine + H+ + 0.915963 prot_standard => S-Adenosyl-L-Methionine + L-Histidine in the cytoplasm. Formation of Methyl-Histidine (reversible), no gene assigned.
- S-Adenosyl-L-Methionine + Histamine + 0.669391 prot_A2AQK4 => S-Adenosyl-L-Homocysteine + H+ + N(Tele)-Methylhistaminium in the cytoplasm. S-Adenosyl-L-methionine:histamine N-tele-methyltransferase (EC 2.1.1.8), encoded by Hnmt.
- H2O + N(Tele)-Methylhistaminium + Oxygen + 4.74087 prot_A0A0N4SUP5 => 1-Methylimidazole-4-Acetaldehyde + Hydrogen Peroxide + Ammonium in the cytoplasm. N-Methylhistamine:oxygen oxidoreductase (deaminating), encoded by Aoc1.
- 1-Methylimidazole-4-Acetaldehyde + H2O + NAD+ + 1.4112 prot_B7ZN13 => 3-Methylimidazoleacetic Acid + 2 H+ + NADH in the cytoplasm. 3-Methylimidazole acetaldehyde:NAD+ oxidoreductase, encoded by Aldh3a1.
- 1-Methylimidazole-4-Acetaldehyde + H2O + NAD+ + 2.49949 prot_Q3TX25 => 3-Methylimidazoleacetic Acid + 2 H+ + NADH in the cytoplasm. 3-Methylimidazole acetaldehyde:NAD+ oxidoreductase, encoded by Aldh3b1.
- 1-Methylimidazole-4-Acetaldehyde + H2O + NAD+ + 0.483616 prot_E9Q3X6 => 3-Methylimidazoleacetic Acid + 2 H+ + NADH in the cytoplasm. 3-Methylimidazole acetaldehyde:NAD+ oxidoreductase, encoded by Maob.
- 1-Methylimidazole-4-Acetaldehyde + H2O + NAD+ + 0.630674 prot_A0A087WS45 => 3-Methylimidazoleacetic Acid + 2 H+ + NADH in the cytoplasm. 3-Methylimidazole acetaldehyde:NAD+ oxidoreductase, encoded by Aldh3b3.
- 1-Methylimidazole-4-Acetaldehyde + H2O + NAD+ + 0.218037 prot_E9Q3E1 => 3-Methylimidazoleacetic Acid + 2 H+ + NADH in the cytoplasm. 3-Methylimidazole acetaldehyde:NAD+ oxidoreductase, encoded by Aldh3b2.
- 1-Methylimidazole-4-Acetaldehyde + H2O + NAD+ + 3.24983 prot_Q3UIA4 => 3-Methylimidazoleacetic Acid + 2 H+ + NADH in the cytoplasm. 3-Methylimidazole acetaldehyde:NAD+ oxidoreductase, encoded by Aldh1a3.
- H+ + L-Histidine + 0.486477 prot_O35958 => CO2 + Histamine in the cytoplasm. Histidine decarboxylase (EC 4.1.1.22, 4.1.1.28), encoded by Ddc.
- H2O + Histamine + Oxygen + 8.09065 prot_A0A0N4SUP5 => Hydrogen Peroxide + Imidazole-4-Acetaldehyde + Ammonium in the cytoplasm. HISTASE (EC 1.4.3.22, 1.4.3.6), encoded by Aoc1.
- H2O + Imidazole-4-Acetaldehyde + NAD+ + 3.15208 prot_P24549 => 2 H+ + Imidazol-4-Ylacetate + NADH in the cytoplasm. Imidazole acetaldeyde dehydrogenase (EC 1.2.1.3), encoded by Aldh1a1.
- H2O + Imidazole-4-Acetaldehyde + NAD+ + 3.27697 prot_Q62148 => 2 H+ + Imidazol-4-Ylacetate + NADH in the cytoplasm. Imidazole acetaldeyde dehydrogenase (EC 1.2.1.3), encoded by Aldh1a2.
- H2O + Imidazole-4-Acetaldehyde + NAD+ + 5.12172 prot_B1ATI0 => 2 H+ + Imidazol-4-Ylacetate + NADH in the cytoplasm. Imidazole acetaldeyde dehydrogenase (EC 1.2.1.3), encoded by Aldh3a2.
- H2O + Imidazole-4-Acetaldehyde + NAD+ + 0.2203 prot_A7VL18 => 2 H+ + Imidazol-4-Ylacetate + NADH in the cytoplasm. Imidazole acetaldeyde dehydrogenase (EC 1.2.1.3), encoded by Aldh9a1.
- H2O + Imidazole-4-Acetaldehyde + NAD+ + 0.0135648 prot_E9Q1G1 => 2 H+ + Imidazol-4-Ylacetate + NADH in the cytoplasm. Imidazole acetaldeyde dehydrogenase (EC 1.2.1.3), encoded by Aldh7a1.
- H+ + L-Histidine + 11.8683 prot_Q7TMW5 => CO2 + Histamine in the cytoplasm. Histidine decarboxylase (EC 4.1.1.22, 4.1.1.28), encoded by Hdc.
- L-Histidine + 121.433 prot_F8WH73 => Ammonium + Urocanate in the cytoplasm. Histidase r (EC 4.3.1.3), encoded by Hal.
- H2O + 5.45468 prot_Q3UEL5 + Urocanate => 4-Imidazolone-5-Propanoate in the cytoplasm. Urocanase (EC 4.2.1.49), encoded by Uroc1.
- 4-Imidazolone-5-Propanoate + H2O + 0.945713 prot_Q9DBA8 => N-Formimidoyl-L-Glutamate + H+ in the cytoplasm. Imidazolonepropionase (EC 3.5.2.7), encoded by Amdhd1.
- N-Formimidoyl-L-Glutamate + H+ + 848.287 prot_Q91XD4 + 5,6,7,8-Tetrahydrofolate => 5-Formiminotetrahydrofolate + L-Glutamate in the cytoplasm. Formimidoyltransferase cyclodeaminase (EC 2.1.2.5, 4.3.1.4), encoded by Ftcd.
- 4-Aminobutanoate + ATP + L-Histidine + 0.915963 prot_standard => AMP + H+ + Homocarnosine + Diphosphate in the cytoplasm. Formation of Homocarnosine, no gene assigned.
- S-[2-Carboxy-1-(1 H-Imidazol-4-Yl)Ethyl]-L-Cysteine + Acetyl Coenzyme A + 0.915963 prot_standard => N-Acetyl-S-[2-Carboxy-1-(1 H-Imidazol-4-Yl)Ethyl]-L-Cysteine + CoA + H+ in the cytoplasm. RE3629, no gene assigned.
- N-Acetyl-S-[2-Carboxy-1-(1 H-Imidazol-4-Yl)Ethyl]-L-Cysteine + H2O + 0.915963 prot_standard => S-[2-Carboxy-1-(1 H-Imidazol-4-Yl)Ethyl]-L-Cysteine + Acetate in the cytoplasm. RE3630C, no gene assigned.
- S-[2-Carboxy-1-(1 H-Imidazol-4-Yl)Ethyl]-L-Cysteine + Acetate + 0.915963 prot_standard => N-Acetyl-S-[2-Carboxy-1-(1 H-Imidazol-4-Yl)Ethyl]-L-Cysteine + H2O in the cytoplasm. RE3630C (reversible), no gene assigned.